AGORA2 Enterococcus faecalis B1734: Transport, extracellular (part 1 of 2)
Organism: Enterococcus faecalis B1734
174 reactions and 182 genes.

- 1,5-Diaminopentane [cytosol] → 1,5-Diaminopentane [extracellular space]. 1,5-Diaminopentane (cadaverine) export, no gene assigned.
- 2-Oxobutanoate [extracellular space] + H+ [extracellular space] ⇌ 2-Oxobutanoate [cytosol] + H+ [cytosol]. 2-Oxobutanoate transport via proton symport, reversible, no gene assigned.
- 4-Aminobenzoate [extracellular space] + H+ [extracellular space] → 4-Aminobenzoate [cytosol] + H+ [cytosol]. 4-aminobenzoic acid transport via proton symport, no gene assigned.
- 5-Fluorouracil [extracellular space] ⇌ 5-Fluorouracil [cytosol]. 5-Fluorouracil transport via Faciliated Diffusion, no gene assigned.
- Acetaldehyde [extracellular space] ⇌ Acetaldehyde [cytosol]. Acetaldehyde Reversible Transport, no gene assigned.
- N-acetyl-D-glucosamine [extracellular space] + H+ [extracellular space] → N-acetyl-D-glucosamine [cytosol] + H+ [cytosol]. N-acetylglucosamine transport via proton symport irreversible, no gene assigned.
- N-acetyl-D-glucosamine [extracellular space] + Phosphoenolpyruvate [cytosol] → N-acetyl-D-glucosamine 6-phosphate(2-) [cytosol] + Pyruvate [cytosol]. N-Acetyl-D-glucosamine transport via PEP:Pyr PTS (EC 2.7.1.69), encoded by S9K_RS07560 and unknown gene and (S9K_RS06725 or S9K_RS06730 or S9K_RS11500) and (S9K_RS11500 or S9K_RS06730 or S9K_RS06725).
- H+ [extracellular space] + Pyruvate [extracellular space] ⇌ H+ [cytosol] + Pyruvate [cytosol]. Transport of Pyruvate Reversible via Proton Symport, no gene assigned.
- (R)-Acetoin [extracellular space] ⇌ (R)-Acetoin [cytosol]. R acetoin diffusion, no gene assigned.
- Acetate [extracellular space] ⇌ Acetate [cytosol]. acetate transporter, no gene assigned.
- Adenine [extracellular space] + H+ [extracellular space] → Adenine [cytosol] + H+ [cytosol]. adenine transport in via proton symport, no gene assigned.
- Adenosine [extracellular space] + H+ [extracellular space] ⇌ Adenosine [cytosol] + H+ [cytosol]. Adenosine Transport Cnt3, no gene assigned.
- Adenosylcobalamin [extracellular space] + ATP [cytosol] + H2O [cytosol] → Adenosylcobalamin [cytosol] + ADP [cytosol] + H+ [cytosol] + phosphate [cytosol]. Adenosylcobalamin transport via ABC system, encoded by 1157351.3.1583_56.peg.
- L-alanyl-L-aspartate [extracellular space] + ATP [cytosol] + H2O [cytosol] → ADP [cytosol] + L-alanyl-L-aspartate [cytosol] + H+ [cytosol] + phosphate [cytosol]. L-alanyl-L-aspartate transport via ABC system, encoded by (S9K_RS08490 or S9K_RS18985) or (S9K_RS18975 or S9K_RS08480) or (S9K_RS08485 or S9K_RS18990) or (S9K_RS18665 or S9K_RS08465 or S9K_RS16815 or S9K_RS12800 or S9K_RS09285 or S9K_RS19880 or S9K_RS20825 or S9K_RS18970 or S9K_RS11490 or S9K_RS04615 or S9K_RS08010 or S9K_RS18855 or S9K_RS20325).
- L-alanyl-L-glutamine [extracellular space] + ATP [cytosol] + H2O [cytosol] → ADP [cytosol] + L-alanyl-L-glutamine [cytosol] + H+ [cytosol] + phosphate [cytosol]. L-alanyl-L-glutamine transport via ABC system, encoded by (S9K_RS18985 or S9K_RS08490) or (S9K_RS08480 or S9K_RS18975) or (S9K_RS08485 or S9K_RS18990) or (S9K_RS19880 or S9K_RS09285 or S9K_RS20825 or S9K_RS18665 or S9K_RS16815 or S9K_RS12800 or S9K_RS08465 or S9K_RS18855 or S9K_RS08010 or S9K_RS20325 or S9K_RS18970 or S9K_RS11490 or S9K_RS04615).
- L-alanyl-L-glutamate [extracellular space] + ATP [cytosol] + H2O [cytosol] → ADP [cytosol] + L-alanyl-L-glutamate [cytosol] + H+ [cytosol] + phosphate [cytosol]. L-alanyl-L-glutamate transport via ABC system, encoded by (S9K_RS18985 or S9K_RS08490) or (S9K_RS08480 or S9K_RS18975) or (S9K_RS08485 or S9K_RS18990) or (S9K_RS18665 or S9K_RS12800 or S9K_RS16815 or S9K_RS08465 or S9K_RS09285 or S9K_RS19880 or S9K_RS20825 or S9K_RS11490 or S9K_RS18970 or S9K_RS04615 or S9K_RS18855 or S9K_RS08010 or S9K_RS20325).
- L-alanylglycine [extracellular space] + ATP [cytosol] + H2O [cytosol] → ADP [cytosol] + L-alanylglycine [cytosol] + H+ [cytosol] + phosphate [cytosol]. L-alanylglycine transport via ABC system, encoded by (S9K_RS08490 or S9K_RS18985) or (S9K_RS08480 or S9K_RS18975) or (S9K_RS08485 or S9K_RS18990) or (S9K_RS20325 or S9K_RS18855 or S9K_RS08010 or S9K_RS04615 or S9K_RS11490 or S9K_RS18970 or S9K_RS20825 or S9K_RS19880 or S9K_RS09285 or S9K_RS12800 or S9K_RS16815 or S9K_RS08465 or S9K_RS18665).
- L-alanyl-L-histidine [extracellular space] + ATP [cytosol] + H2O [cytosol] → ADP [cytosol] + L-alanyl-L-histidine [cytosol] + H+ [cytosol] + phosphate [cytosol]. L-alanyl-L-histidine transport via ABC system, encoded by (S9K_RS08490 or S9K_RS18985) or (S9K_RS08480 or S9K_RS18975) or (S9K_RS08485 or S9K_RS18990) or (S9K_RS20325 or S9K_RS08010 or S9K_RS18855 or S9K_RS04615 or S9K_RS18970 or S9K_RS11490 or S9K_RS20825 or S9K_RS19880 or S9K_RS09285 or S9K_RS16815 or S9K_RS12800 or S9K_RS08465 or S9K_RS18665).
- L-alanyl-L-leucine [extracellular space] + ATP [cytosol] + H2O [cytosol] → ADP [cytosol] + L-alanyl-L-leucine [cytosol] + H+ [cytosol] + phosphate [cytosol]. L-alanyl-L-leucine transport via ABC system, encoded by (S9K_RS08490 or S9K_RS18985) or (S9K_RS08480 or S9K_RS18975) or (S9K_RS08485 or S9K_RS18990) or (S9K_RS18665 or S9K_RS12800 or S9K_RS16815 or S9K_RS08465 or S9K_RS19880 or S9K_RS09285 or S9K_RS20825 or S9K_RS11490 or S9K_RS18970 or S9K_RS04615 or S9K_RS18855 or S9K_RS08010 or S9K_RS20325).
- L-alanine [extracellular space] ⇌ L-alanine [cytosol]. Transport of Alanine via Pat4, encoded by 1157351.3.1071.peg.
- L-alanyl-L-threonine [extracellular space] + ATP [cytosol] + H2O [cytosol] → ADP [cytosol] + L-alanyl-L-threonine [cytosol] + H+ [cytosol] + phosphate [cytosol]. L-alanyl-L-threonine transport via ABC system, encoded by (S9K_RS08490 or S9K_RS18985) or (S9K_RS08480 or S9K_RS18975) or (S9K_RS08485 or S9K_RS18990) or (S9K_RS19880 or S9K_RS09285 or S9K_RS20825 or S9K_RS18665 or S9K_RS08465 or S9K_RS16815 or S9K_RS12800 or S9K_RS18855 or S9K_RS08010 or S9K_RS20325 or S9K_RS18970 or S9K_RS11490 or S9K_RS04615).
- Allantoin [extracellular space] + H+ [extracellular space] ⇌ Allantoin [cytosol] + H+ [cytosol]. Allatoin transport in via proton symport, encoded by S9K_RS19730 or S9K_RS18465.
- Arbutin [extracellular space] + Phosphoenolpyruvate [cytosol] → Arbutin 6-phosphate [cytosol] + Pyruvate [cytosol]. arbutin transport via PEP:Pyr PTS, encoded by (S9K_RS16235 or S9K_RS11930 or S9K_RS05375) and unknown gene and S9K_RS07560 and (S9K_RS05375 or S9K_RS11930 or S9K_RS16235) and (S9K_RS11930 or S9K_RS05375 or S9K_RS16235).
- L-arabinose [extracellular space] + ATP [cytosol] + H2O [cytosol] → ADP [cytosol] + L-arabinose [cytosol] + H+ [cytosol] + phosphate [cytosol]. L-arabinose transport via ABC system (EC 3.6.3.17), encoded by (S9K_RS14870 and S9K_RS14865 and S9K_RS14875) or S9K_RS08620.
- L-arginine [extracellular space] + ATP [cytosol] + H2O [cytosol] → ADP [cytosol] + L-arginine [cytosol] + H+ [cytosol] + phosphate [cytosol]. L-arginine transport via ABC system (EC 3.6.3.21), encoded by 1157351.3.238_30.peg or 1157351.3.870_30.peg.
- L-arginine [extracellular space] + Ornithine [cytosol] ⇌ L-arginine [cytosol] + Ornithine [extracellular space]. Y+Lat2 Utilized Transport, encoded by 1157351.3.146.peg.
- L-arginine [extracellular space] + H+ [extracellular space] → L-arginine [cytosol] + H+ [cytosol]. L arginine transport in via proton symport, no gene assigned.
- Arsenobetaine [extracellular space] + ATP [cytosol] + H2O [cytosol] → ADP [cytosol] + Arsenobetaine [cytosol] + H+ [cytosol] + phosphate [cytosol]. arsenobetaine transport in via ABC system, encoded by S9K_RS16430 and S9K_RS16425 and S9K_RS16430.
- L-asparagine [extracellular space] + H+ [extracellular space] ⇌ L-asparagine [cytosol] + H+ [cytosol]. L-asparagine reversible transport via proton symport, no gene assigned.
- L-aspartate [extracellular space] + H+ [extracellular space] ⇌ L-aspartate [cytosol] + H+ [cytosol]. L-aspartate reversible transport via proton symport, no gene assigned.
- calcium(2+) [extracellular space] + H+ [cytosol] → calcium(2+) [cytosol] + H+ [extracellular space]. Calcium transport via proton antiport, irreversible, no gene assigned.
- ATP [cytosol] + Cob(I)alamin [extracellular space] + H2O [cytosol] → ADP [cytosol] + Cob(I)alamin [cytosol] + H+ [cytosol] + phosphate [cytosol]. Cob(1)alamin transport via ABC system (EC 3.6.3.33), encoded by S9K_RS12080 and S9K_RS12075 and S9K_RS12085 and unknown gene.
- ATP [cytosol] + Cob(II)alamin [extracellular space] + H2O [cytosol] → ADP [cytosol] + Cob(II)alamin [cytosol] + H+ [cytosol] + phosphate [cytosol]. Cob(II)alamin transport via ABC system, encoded by S9K_RS12075 and S9K_RS12080 and S9K_RS12085.
- ATP [cytosol] + Cadmium [cytosol] + H2O [cytosol] → ADP [cytosol] + Cadmium [extracellular space] + H+ [cytosol] + phosphate [cytosol]. cadmium transport out via ABC system (EC 3.6.3.3, 3.6.3.46), encoded by S9K_RS08310 or S9K_RS07785 or S9K_RS10945 or S9K_RS16355.
- cellobiose [extracellular space] + Phosphoenolpyruvate [cytosol] → 6-Phospho-beta-D-glucosyl-(1,4)-D-glucose [cytosol] + Pyruvate [cytosol]. cellobiose transport via PEPPyr PTS, encoded by (S9K_RS09005 and (S9K_RS09770 or S9K_RS08980 or S9K_RS11560 or S9K_RS09010 or S9K_RS15040 or S9K_RS13075 or S9K_RS05480 or S9K_RS08135)) or (S9K_RS08975 or S9K_RS09765 or S9K_RS09000 or S9K_RS12695).
- ATP [cytosol] + L-cysteinylglycine [extracellular space] + H2O [cytosol] → ADP [cytosol] + L-cysteinylglycine [cytosol] + H+ [cytosol] + phosphate [cytosol]. L-cysteinylglycine transport via ABC system, encoded by (S9K_RS18985 or S9K_RS08490) or (S9K_RS08480 or S9K_RS18975) or (S9K_RS18990 or S9K_RS08485) or (S9K_RS20825 or S9K_RS09285 or S9K_RS19880 or S9K_RS12800 or S9K_RS16815 or S9K_RS08465 or S9K_RS18665 or S9K_RS20325 or S9K_RS08010 or S9K_RS18855 or S9K_RS04615 or S9K_RS11490 or S9K_RS18970).
- ATP [cytosol] + Choline [extracellular space] + H2O [cytosol] → ADP [cytosol] + Choline [cytosol] + H+ [cytosol] + phosphate [cytosol]. choline transport via ABC system, encoded by S9K_RS08270 and S9K_RS08260 and S9K_RS08265 and S9K_RS08275.
- ATP [cytosol] + Choline sulfate [extracellular space] + H2O [cytosol] → ADP [cytosol] + Choline sulfate [cytosol] + H+ [cytosol] + phosphate [cytosol]. Choline ABC transport, encoded by S9K_RS08265 and S9K_RS08270 and S9K_RS08260 and S9K_RS08275.
- Citrate [extracellular space] + H+ [extracellular space] → Citrate [cytosol] + H+ [cytosol]. citrate transport in via proton symport, no gene assigned.
- CO2 [extracellular space] ⇌ CO2 [cytosol]. CO2 Transporter via Diffusion, no gene assigned.
- Co2+ [cytosol] ⇌ Co2+ [extracellular space]. cobalt transport in/out via permease (no H+), encoded by S9K_RS08850.
- ATP [cytosol] + L-Carnitine [extracellular space] + H2O [cytosol] → ADP [cytosol] + L-Carnitine [cytosol] + H+ [cytosol] + phosphate [cytosol]. L-carnitine transport via ABC system, encoded by S9K_RS08275 and S9K_RS08270 and S9K_RS08260 and S9K_RS08265.
- cytosine [extracellular space] + H+ [extracellular space] → cytosine [cytosol] + H+ [cytosol]. cytosine transport in via proton symport, encoded by S9K_RS19730.
- ATP [cytosol] + crotonobetaine [extracellular space] + H2O [cytosol] → ADP [cytosol] + crotonobetaine [cytosol] + H+ [cytosol] + phosphate [cytosol]. Crotono-betaine ABC transport, encoded by S9K_RS16430 and S9K_RS16430 and S9K_RS16425.
- L-cysteine [extracellular space] + H+ [extracellular space] ⇌ L-cysteine [cytosol] + H+ [cytosol]. L-cysteine reversible transport via proton symport, no gene assigned.
- ATP [cytosol] + Gemcitabine [extracellular space] + H2O [cytosol] → ADP [cytosol] + Gemcitabine [cytosol] + H+ [cytosol] + phosphate [cytosol]. Gemcitabine (2,2-difluorodeoxycytidine) Purine nucleoside ABC transporter, encoded by 1157351.3.173_22.peg or 1157351.3.174_22.peg or 1157351.3.175_23.peg or 1157351.3.176_24.peg or 1157351.3.177_25.peg.
- 2,2-Difluorodeoxyuridine [cytosol] → 2,2-Difluorodeoxyuridine [extracellular space]. 2,2-Difluorodeoxyuridine export, encoded by 1157351.3.173_22.peg or 1157351.3.174_22.peg or 1157351.3.175_23.peg or 1157351.3.176_24.peg or 1157351.3.177_25.peg.
- L-dopa [extracellular space] + Dopamine [cytosol] ⇌ L-dopa [cytosol] + Dopamine [extracellular space]. L-Dopa/Dopamine antiport, encoded by 1157351.3.623.peg.
- L-dopa [extracellular space] + Dopamine [cytosol] + H+ [cytosol] + Sodium [extracellular space] ⇌ L-dopa [cytosol] + Dopamine [extracellular space] + H+ [extracellular space] + Sodium [cytosol]. L-Dopa/Dopamine antiport via Na+ and proton, encoded by 1157351.3.624.peg.
- ATP [cytosol] + 2-deoxy-D-ribose [extracellular space] + H2O [cytosol] → ADP [cytosol] + 2-deoxy-D-ribose [cytosol] + H+ [cytosol] + phosphate [cytosol]. Deoxyribose transport via ABC system, encoded by unknown gene and S9K_RS18270 and unknown genes.
- Ethanolamine [extracellular space] + H+ [extracellular space] → Ethanolamine [cytosol] + H+ [cytosol]. Ethanolamine transport in via proton symport, encoded by S9K_RS11985.
- Ethanol [extracellular space] + H+ [extracellular space] ⇌ Ethanol [cytosol] + H+ [cytosol]. ethanol reversible transport via proton symport, no gene assigned.
- 5-Fluorocytosine [extracellular space] ⇌ 5-Fluorocytosine [cytosol]. 5-fluorocytosine transport via Faciliated Diffusion, no gene assigned.
- ATP [cytosol] + Fe2+ [extracellular space] + H2O [cytosol] → ADP [cytosol] + Fe2+ [cytosol] + H+ [cytosol] + phosphate [cytosol]. iron (II) transport via ABC system, encoded by S9K_RS06360.
- ATP [cytosol] + Fe3+ [extracellular space] + H2O [cytosol] → ADP [cytosol] + Fe3+ [cytosol] + H+ [cytosol] + phosphate [cytosol]. iron (III) transport via ABC system (EC 3.6.3.30), no gene assigned.
- ATP [cytosol] + Ferrichrome [extracellular space] + H2O [cytosol] → ADP [cytosol] + Ferrichrome [cytosol] + H+ [cytosol] + phosphate [cytosol]. Ferrichrome transport via ABC module, encoded by (S9K_RS18865 and S9K_RS18860 and (S9K_RS18875 or S9K_RS18870)) or unknown genes and S9K_RS05005).
- ATP [cytosol] + Folate [cytosol] + H2O [cytosol] → ADP [cytosol] + Folate [extracellular space] + H+ [cytosol] + phosphate [cytosol]. Folate Transport by ABCa11, encoded by 1157351.3.915_25.peg.
- Folate [cytosol] → Folate [extracellular space]. Folate secretion, no gene assigned.
- Formate [extracellular space] + H+ [extracellular space] ⇌ Formate [cytosol] + H+ [cytosol]. formate transport in via proton symport, encoded by S9K_RS18800 or S9K_RS10875.
- D-Fructose [extracellular space] + Phosphoenolpyruvate [cytosol] → D-Fructose 1-phosphate [cytosol] + Pyruvate [cytosol]. D-fructose transport via PEP:Pyr PTS, encoded by S9K_RS07590 and unknown gene and S9K_RS07590 and S9K_RS07560 and S9K_RS07590.
- D-Fructose [extracellular space] ⇌ D-Fructose [cytosol]. Transport of D-Fructose via Uniport, no gene assigned.
- galactitol [extracellular space] + Phosphoenolpyruvate [cytosol] → Galactitol 1-phosphate [cytosol] + Pyruvate [cytosol]. Galactitol transport via PEP:Pyr PTS, encoded by unknown genes and S9K_RS07560 and unknown genes.
- ATP [cytosol] + D-Galactose [extracellular space] + H2O [cytosol] → ADP [cytosol] + D-Galactose [cytosol] + H+ [cytosol] + phosphate [cytosol]. D-galactose transport via ABC system (EC 3.6.3.17), no gene assigned.
- D-Galactose [extracellular space] ⇌ D-Galactose [cytosol]. Galactose Transport (Uniport), no gene assigned.
- D-Glucosamine [extracellular space] + Phosphoenolpyruvate [cytosol] → D-Glucosamine 6-phosphate [cytosol] + Pyruvate [cytosol]. D-glucosamine transport via PEP:Pyr PTS, encoded by unknown gene and S9K_RS07560.
- ATP [cytosol] + gamma-butyrobetaine [extracellular space] + H2O [cytosol] → ADP [cytosol] + gamma-butyrobetaine [cytosol] + H+ [cytosol] + phosphate [cytosol]. gbbtn[c] ABC transport, encoded by S9K_RS16430 and S9K_RS16425 and S9K_RS16430.
- D-gluconate [extracellular space] + H+ [extracellular space] ⇌ D-gluconate [cytosol] + H+ [cytosol]. D-gluconate transport via proton symport, reversible, no gene assigned.
- ATP [cytosol] + D-glucose [extracellular space] + H2O [cytosol] → ADP [cytosol] + D-glucose [cytosol] + H+ [cytosol] + phosphate [cytosol]. D-glucose transport via ABC system (EC 3.6.3.17), encoded by (S9K_RS14865 and S9K_RS14870 and S9K_RS14875) or S9K_RS08620.
- D-glucose [extracellular space] + Phosphoenolpyruvate [cytosol] → D-Glucose 6-phosphate [cytosol] + Pyruvate [cytosol]. D-glucose transport via PEP:Pyr PTS, encoded by (S9K_RS15645 and unknown genes and S9K_RS07560 and unknown gene and S9K_RS15645) or ((S9K_RS04450 or S9K_RS08715) and (S9K_RS04450 or S9K_RS08715)).
- ATP [cytosol] + L-glutamine [extracellular space] + H2O [cytosol] → ADP [cytosol] + L-glutamine [cytosol] + H+ [cytosol] + phosphate [cytosol]. L-glutamine transport via ABC system (EC 3.6.3.21), encoded by 1157351.3.1617_24.peg.
- L-glutamate [extracellular space] + H+ [extracellular space] ⇌ L-glutamate [cytosol] + H+ [cytosol]. L-glutamate transport via proton symport, reversible, encoded by S9K_RS05935.
- ATP [cytosol] + Glycyl-L-asparagine [extracellular space] + H2O [cytosol] → ADP [cytosol] + Glycyl-L-asparagine [cytosol] + H+ [cytosol] + phosphate [cytosol]. Glycyl-L-asparagine transport via ABC system, encoded by (S9K_RS08490 or S9K_RS18985) or (S9K_RS18975 or S9K_RS08480) or (S9K_RS18990 or S9K_RS08485) or (S9K_RS04615 or S9K_RS18970 or S9K_RS11490 or S9K_RS20325 or S9K_RS08010 or S9K_RS18855 or S9K_RS16815 or S9K_RS08465 or S9K_RS12800 or S9K_RS18665 or S9K_RS20825 or S9K_RS09285 or S9K_RS19880).
- ATP [cytosol] + Glycyl-L-aspartate [extracellular space] + H2O [cytosol] → ADP [cytosol] + Glycyl-L-aspartate [cytosol] + H+ [cytosol] + phosphate [cytosol]. Glycyl-L-aspartate transport via ABC system, encoded by (S9K_RS08490 or S9K_RS18985) or (S9K_RS08480 or S9K_RS18975) or (S9K_RS18990 or S9K_RS08485) or (S9K_RS18665 or S9K_RS16815 or S9K_RS08465 or S9K_RS12800 or S9K_RS09285 or S9K_RS19880 or S9K_RS20825 or S9K_RS11490 or S9K_RS18970 or S9K_RS04615 or S9K_RS18855 or S9K_RS08010 or S9K_RS20325).
- ATP [cytosol] + glycine betaine [extracellular space] + H2O [cytosol] → ADP [cytosol] + glycine betaine [cytosol] + H+ [cytosol] + phosphate [cytosol]. Glycine betaine transport via ABC system, encoded by (S9K_RS16430 and S9K_RS16430 and S9K_RS16425) or S9K_RS07380 or S9K_RS07385 or S9K_RS16425.
- ATP [cytosol] + Gly-Cys [extracellular space] + H2O [cytosol] → ADP [cytosol] + Gly-Cys [cytosol] + H+ [cytosol] + phosphate [cytosol]. Gly-Cys ABC transporter, encoded by (S9K_RS08490 or S9K_RS18985) or (S9K_RS08480 or S9K_RS18975) or (S9K_RS08485 or S9K_RS18990) or (S9K_RS20825 or S9K_RS19880 or S9K_RS09285 or S9K_RS08465 or S9K_RS16815 or S9K_RS12800 or S9K_RS18665 or S9K_RS20325 or S9K_RS08010 or S9K_RS18855 or S9K_RS04615 or S9K_RS18970 or S9K_RS11490).
- Glycerol [cytosol] ⇌ Glycerol [extracellular space]. Glycerol Transport via Channel, encoded by S9K_RS12965 or S9K_RS13430.
- ATP [cytosol] + Glycyl-L-glutamine [extracellular space] + H2O [cytosol] → ADP [cytosol] + Glycyl-L-glutamine [cytosol] + H+ [cytosol] + phosphate [cytosol]. Glycyl-L-glutamine transport via ABC system, encoded by (S9K_RS08490 or S9K_RS18985) or (S9K_RS18975 or S9K_RS08480) or (S9K_RS08485 or S9K_RS18990) or (S9K_RS20325 or S9K_RS08010 or S9K_RS18855 or S9K_RS04615 or S9K_RS11490 or S9K_RS18970 or S9K_RS20825 or S9K_RS19880 or S9K_RS09285 or S9K_RS16815 or S9K_RS12800 or S9K_RS08465 or S9K_RS18665).
- ATP [cytosol] + Glycyl-L-glutamate [extracellular space] + H2O [cytosol] → ADP [cytosol] + Glycyl-L-glutamate [cytosol] + H+ [cytosol] + phosphate [cytosol]. Glycyl-L-glutamate transport via ABC system, encoded by (S9K_RS18985 or S9K_RS08490) or (S9K_RS08480 or S9K_RS18975) or (S9K_RS18990 or S9K_RS08485) or (S9K_RS18970 or S9K_RS11490 or S9K_RS04615 or S9K_RS08010 or S9K_RS18855 or S9K_RS20325 or S9K_RS18665 or S9K_RS16815 or S9K_RS08465 or S9K_RS12800 or S9K_RS09285 or S9K_RS19880 or S9K_RS20825).
- Glycylleucine [extracellular space] + H+ [extracellular space] → Glycylleucine [cytosol] + H+ [cytosol]. Transport of Glycylleucine by the Apical Pept1 Amino Acid Transporters, encoded by (S9K_RS08490 or S9K_RS18985) or (S9K_RS18975 or S9K_RS08480) or (S9K_RS08485 or S9K_RS18990) or (S9K_RS18665 or S9K_RS16815 or S9K_RS12800 or S9K_RS08465 or S9K_RS19880 or S9K_RS09285 or S9K_RS20825 or S9K_RS11490 or S9K_RS18970 or S9K_RS04615 or S9K_RS18855 or S9K_RS08010 or S9K_RS20325).
- ATP [cytosol] + Glycyl-L-methionine [extracellular space] + H2O [cytosol] → ADP [cytosol] + Glycyl-L-methionine [cytosol] + H+ [cytosol] + phosphate [cytosol]. Glycyl-L-methionine transport via ABC system, encoded by (S9K_RS18985 or S9K_RS08490) or (S9K_RS08480 or S9K_RS18975) or (S9K_RS18990 or S9K_RS08485) or (S9K_RS20325 or S9K_RS18855 or S9K_RS08010 or S9K_RS04615 or S9K_RS11490 or S9K_RS18970 or S9K_RS20825 or S9K_RS19880 or S9K_RS09285 or S9K_RS12800 or S9K_RS16815 or S9K_RS08465 or S9K_RS18665).